One subsystem of S1SBMLmodel (Benjamin-Reyes-S/MitoCore-curation-workflow), a genome-scale metabolic model of Homo sapiens: 4 reactions and 6 genes.

- ATP [cytosol] + D-Glucose [cytosol] + 0.268472 prot_pool pseudometabolite for unmeasured proteins [autoPACMEN] → H [cytosol] + ADP [cytosol] + D-Glucose 6-phosphate [cytosol] + arm reaction metabolite for splitting of HEX1 [sMOMENT]. HEX1 ATP + alpha-D-Glucose --> ADP + alpha-D-Glucose 6-phosphate (EC 2.7.1.1, 2.7.1.2), encoded by HK2 or HK3 or GCK. KEGG R01786.
- ATP [cytosol] + D-Glucose [cytosol] + 0.00514403 Pseudo-metabolite of protein ENSG00000156515 [sMOMENT] + 0.527191 prot_pool pseudometabolite for unmeasured proteins [autoPACMEN] → H [cytosol] + ADP [cytosol] + D-Glucose 6-phosphate [cytosol] + arm reaction metabolite for splitting of HEX1 [sMOMENT]. HEX1 ATP + alpha-D-Glucose --> ADP + alpha-D-Glucose 6-phosphate (EC 2.7.1.1, 2.7.1.2), encoded by HK1. KEGG R01786.
- ATP [cytosol] + D-Fructose 6-phosphate [cytosol] + 0.000896057 Pseudo-metabolite of protein ENSG00000152556 [sMOMENT] + 0.0763289 prot_pool pseudometabolite for unmeasured proteins [autoPACMEN] → H [cytosol] + ADP [cytosol] + D-Fructose 1,6-bisphosphate [cytosol]. PFK ATP + beta-D-Fructose 6-phosphate --> ADP + beta-D-Fructose 1,6-bisphosphate (EC 2.7.1.11), encoded by PFKM. KEGG R04779.
- H [cytosol] + Phosphoenolpyruvate [cytosol] + GDP [cytosol] + 0.00315657 Pseudo-metabolite of protein ENSG00000067225 [sMOMENT] + 0.182882 prot_pool pseudometabolite for unmeasured proteins [autoPACMEN] → Pyruvate [cytosol] + GTP [cytosol]. r0122  GDP + Phosphoenolpyruvate --> GTP + Pyruvate (EC 2.7.1.40), encoded by PKM. KEGG R00430.

Subsystem: Glycolysis